One subsystem of KBase model GCF_000009065.1, a genome-scale metabolic model of Yersinia pestis CO92: 5 reactions and 11 genes.
The model file names no subsystems; reactions are grouped by the subsystem or pathway that their identifiers have in BiGG, VMH, KEGG or MetaCyc, so a group may be only a fragment of its pathway.

1. L-cysteinylglycine dipeptidase, EC 3.4.11.1, 3.4.11.2, 3.4.11.23
   H2O + Cys-Gly ⇌ Glycine + L-Cysteine  (cytosol)
   Genes: (map and map) or pepA or (YPO_RS16010 and YPO_RS10745) or pepN or pepD or pepB

2. gamma-L-Glutamyl-L-cysteine:glycine ligase (ADP-forming), EC 6.3.2.3
   ATP + Glycine + gamma-Glutamylcysteine → ADP + Phosphate + GSH + H+  (cytosol)
   Genes: gshB

3. Glutathione:hydrogen-peroxide oxidoreductase, EC 1.11.1.9
   H2O2 + 2 GSH → 2 H2O + Oxidized glutathione  (cytosol)
   Genes: YPO_RS13130

4. glutathione:NADP+ oxidoreductase, EC 1.6.4.2, 1.8.1.7
   NADP + 2 GSH ⇌ NADPH + H+ + Oxidized glutathione  (cytosol)
   Genes: gorA

5. L-Glutamate:L-cysteine gamma-ligase (ADP-forming), EC 6.3.2.2
   ATP + L-Glutamate + L-Cysteine → ADP + Phosphate + H+ + gamma-Glutamylcysteine  (cytosol)
   Genes: gshA

Genes: gshB, gshA, map, pepA, YPO_RS16010, YPO_RS10745, pepN, pepD, pepB, YPO_RS13130, gorA

Subsystem: Glutathione metabolism